One subsystem of Path2Models BMID000000142772, a genome-scale metabolic model of Pseudomonas stutzeri RCH2: 10 reactions and 10 genes.
The model assigns no subsystems; reactions are grouped by the KEGG pathway of their KEGG reaction, so a group may be only a fragment of its pathway. Arrows are two-way because the pipeline did not curate directions.

- alpha-D-glucose 6-phosphate(2-) <=> alpha-D-glucose 1-phosphate(2-) in the intracellular. alpha-D-Glucose 1-phosphate 1,6-phosphomutase (EC 5.4.2.10, 5.4.2.2, 5.4.2.5, 5.4.2.6, 5.4.2.8), encoded by Psest_0039 or Psest_3806.
- H(+) + diphosphate(3-) + UDP-D-glucose(2-) <=> H(+) + UTP (3-) + alpha-D-glucose 1-phosphate(2-) in the intracellular. UTP:alpha-D-glucose-1-phosphate uridylyltransferase (EC 2.7.7.9), encoded by Psest_2232.
- 2 H(+) + D-tagatose 1,6-bisphosphate + UDP <=> UTP (3-) + D-tagatofuranose 6-phosphate(2-) in the intracellular. UTP:D-Tagatose 6-phosphate 1-phosphotransferase (EC 2.7.1.11), encoded by Psest_1933.
- H(+) + D-tagatose 1,6-bisphosphate + ADP <=> ATP + D-tagatofuranose 6-phosphate(2-) in the intracellular. ATP:D-tagatose-6-phosphate 1-phosphotransferase (EC 2.7.1.11, 2.7.1.144, 2.7.1.145, 2.7.1.56), encoded by Psest_1933.
- 2 H(+) + D-tagatose 1,6-bisphosphate + CDP <=> CTP(3-) + D-tagatofuranose 6-phosphate(2-) in the intracellular. CTP:D-Tagatose 6-phosphate 1-phosphotransferase (EC 2.7.1.11), encoded by Psest_1933.
- 2 H(+) + D-tagatose 1,6-bisphosphate + IDP <=> ITP(3-) + D-tagatofuranose 6-phosphate(2-) in the intracellular. ITP:D-Tagatose 6-phosphate 1-phosphotransferase (EC 2.7.1.11), encoded by Psest_1933.
- H(+) + alpha-D-glucose 6-phosphate(2-) + ADP <=> ATP + alpha-D-glucose in the intracellular. ATP:alpha-D-glucose 6-phosphotransferase (EC 2.7.1.1, 2.7.1.2), encoded by Psest_0850 or Psest_1893.
- H2O + alpha-D-glucose 6-phosphate(2-) <=> phosphate + alpha-D-glucose in the intracellular. alpha-D-Glucose 6-phosphate phosphohydrolase (EC 3.1.3.9), encoded by Psest_0850 or Psest_1893.
- sucrose + H2O <=> beta-D-fructofuranose + D-glucopyranose in the intracellular. sucrose glucohydrolase (EC 3.2.1.10, 3.2.1.20, 3.2.1.26, 3.2.1.48), encoded by Psest_0870 or Psest_3785.
- UDP-D-glucose(2-) <=> UDP-alpha-D-galactose in the intracellular. UDP-glucose 4-epimerase (EC 5.1.3.2), encoded by Psest_0069 or Psest_3572.

Genes: Psest_0039, Psest_3806, Psest_0850, Psest_1893, Psest_2232, Psest_1933, Psest_0870, Psest_3785, Psest_0069, Psest_3572

Subsystem: Galactose metabolism